# Cardiolipin Biosynthesis CL(10:0/15:1(9Z)/16:1(9Z)/27:1(11Z)) (SMP0004290, PW005088)

Organism: Saccharomyces cerevisiae
Category: Metabolite Pathway / Metabolic

## Reactions
1. Hydrogen Ion + Glycerone phosphate + NADPH => NADP + Glycerol 3-phosphate
2. (2E)-Hexadecenoyl-CoA + Glycerol 3-phosphate => Coenzyme A + 1-palmitoylglycerol 3-phosphate; catalyst: Glycerol-3-phosphate O-acyltransferase (GPT2, SCT1)
3. Palmityl-CoA + 1-palmitoylglycerol 3-phosphate => Coenzyme A + PA(10:0/15:1(9Z)); catalyst: oleoyl-CoA: lysophosphatidate acyltransferase (LOA1, ALE1, TGL4, SLC1, TGL5)
4. Transport: PA(10:0/15:1(9Z)) [Endoplasmic Reticulum] => PA(10:0/15:1(9Z)) [Mitochondrial Outer Membrane]; transporter: ERMES COMPLEX (MMM1, MDM12, MDM10, MDM34)
5. Transport: PA(10:0/15:1(9Z)) [Mitochondrial Outer Membrane] => PA(10:0/15:1(9Z)) [Inner Membrane]; transporter: Ups1/Mdm35p heterodimer (UPS1, MDM35)
6. Cytidine triphosphate + PA(10:0/15:1(9Z)) + Hydrogen Ion => Pyrophosphate + CDP-DG(10:0/15:1(9Z)); catalyst: Phosphatidate cytidylyltransferase (CDS1, TAM41); EC 2.7.7.41
7. Glycerol 3-phosphate + CDP-DG(10:0/15:1(9Z)) => Cytidine monophosphate + PGP(16:0/16:0) + Hydrogen Ion; catalyst: CDP-diacylglycerol--glycerol-3-phosphate 3-phosphatidyltransferase (PGS1); EC 2.7.8.5
8. Water + PGP(16:0/16:0) => PG(16:0/16:0) + Phosphate; catalyst: Phosphatidylglycerophosphatase GEP4, mitochondrial (GEP4); EC 3.1.3.27
9. PG(16:0/16:0) + CDP-DG(16:1(9Z)/27:1(11Z)) => Cytidine monophosphate + Hydrogen Ion + CL(10:0/15:1(9Z)/16:1(9Z)/27:1(11Z)); catalyst: Cardiolipin synthase (CMP-forming) (CRD1); EC 2.7.8.41
10. CL(10:0/15:1(9Z)/16:1(9Z)/27:1(11Z)) => CL(10:0/15:1(9Z)/16:1(9Z)/27:1(11Z)) (the change is not specified)
11. CL(10:0/15:1(9Z)/16:1(9Z)/27:1(11Z)) => 1-MLCL(0:0/16:0/16:0/16:0); catalyst: lipase Cldp1 (CENPK1137D_3078)
12. 1-MLCL(0:0/16:0/16:0/16:0) => 2-MLCL(16:0/16:0/16:0/0:0)
13. 2-MLCL(16:0/16:0/16:0/0:0) => 2-MLCL(16:0/16:0/16:0/0:0) (the change is not specified)
14. 2-MLCL(16:0/16:0/16:0/0:0) => CL(10:0/15:1(9Z)/16:1(9Z)/27:1(11Z)); catalyst: transacylase Taz1p (CENPK1137D_1833)

## Proteins
Glycerol-3-phosphate O-acyltransferase 2 (GPT2, P36148); Glycerol-3-phosphate O-acyltransferase 1 (SCT1, P32784); acyl-CoA:lyso-phospholipid acyltransferase (ALE1, Q08548); Probable 1-acyl-sn-glycerol-3-phosphate acyltransferase (SLC1, P33333); Lipase 4 (TGL4, P36165); Lysophosphatidic acid:oleoyl-CoA acyltransferase 1 (LOA1, Q06508); Lipase 5 (TGL5, Q12043); CDP-diacylglycerol--glycerol-3-phosphate 3-phosphatidyltransferase (PGS1, P25578); Phosphatidate cytidylyltransferase, mitochondrial (TAM41, P53230); Phosphatidylglycerophosphatase GEP4, mitochondrial (GEP4, P38812); Protein UPS1, mitochondrial (UPS1, Q05776); Mitochondrial distribution and morphology protein 34 (MDM34, P53083); Phosphatidate cytidylyltransferase (CDS1, P38221); Mitochondrial distribution and morphology protein 35 (MDM35, O60200); Maintenance of mitochondrial morphology protein 1 (MMM1, P41800); Mitochondrial distribution and morphology protein 10 (MDM10, P18409); Mitochondrial distribution and morphology protein 12 (MDM12, Q92328); Cardiolipin synthase (CMP-forming) (CRD1, Q07560); lipase Cldp1 (CENPK1137D_3078, N1P9W4); transacylase Taz1p (CENPK1137D_1833, N1NWI7)

## Metabolites
(2E)-Hexadecenoyl-CoA; 1-MLCL(0:0/16:0/16:0/16:0); 1-palmitoylglycerol 3-phosphate; 2-MLCL(16:0/16:0/16:0/0:0); CDP-DG(10:0/15:1(9Z)); CDP-DG(16:1(9Z)/27:1(11Z)); CL(10:0/15:1(9Z)/16:1(9Z)/27:1(11Z)); Coenzyme A; Cytidine monophosphate; Cytidine triphosphate; Glycerol 3-phosphate; Glycerone phosphate; Hydrogen Ion; NADP; NADPH; PA(10:0/15:1(9Z)); PG(16:0/16:0); PGP(16:0/16:0); Palmityl-CoA; Phosphate; Pyrophosphate; Water

## Description
The biosynthesis of cardiolipin (CL) begins in the endoplasmic reticulum. Glycerone phosphate interacts with an NADPH resulting in the release of NADP and glycerol 3-phosphate. Glycerol 3-phosphate reacts with glycerol-3-phosphate O-acyltransferase resulting in the release of 1-acyl-sn-glycerol 3-phosphate (lysophosphatidic acid or LysoPA). The resulting compound reacts with an acyl-CoA via lysophosphatidate acyltransferase, resulting in the release of a phosphatidic acid (PA or 1,2-diacyl-sn-glycerol 3-phosphate). Phosphatidic acid is transported to the mitochondrial outer membrane. Once in, it gets transported into the mitochondrial inner membrane. The phosphatidic acid reacts with cytidine triphosphate through a phosphatidate cytidyltransferase resulting in the release of a CDP-diacylglycerol (CDP-DG). The resulting compound reacts with a glycerol 3-phosphate through a CDP-diacylglycerol-glycerol-3-phosphate 3-phosphatidyltransferase resulting in the release of cytidine monophosphate and phosphatidylglycerophosphate (PGP). PGP reacts with phosphatidylglycerophosphatase GEP4 resulting in the release of phosphatidylglycerol (PG). PG reacts with a CDP-DG through a cardiolipin synthase resulting in the release of CL and cytidine monophosphate. Cardiolipin remodelling begins with the removal of an acyl chain to form 1-monolysocardiolipin (1-MLCL) via the lipase Cld1p. This is followed by the enzyme Taz1p transferring an acyl chain from a phospholipid (e.g. phosphatidylcholine) to reform cardiolipin.

## References
PMID 8196651, PMID 7961476, PMID 15210723, PMID 7476212, PMID 8789261, PMID 9169874, PMID 11544256, PMID 8196765, PMID 24374639, PMID 7608137, PMID 1332308, PMID 8972579, PMID 8203164